E. coli iJR904 (bioasp/meneco-pp): Tyrosine, Tryptophan, and Phenylalanine Metabolism
Organism: an organism or community that the file does not name
20 reactions.
The model file names no subsystems; reactions are grouped by the subsystem or pathway that their identifiers have in BiGG, VMH, KEGG or MetaCyc, so a group may be only a fragment of its pathway.

reaction | equation | compartment | EC | gene rule | PMID
Chorismate synthase | 5-O-(1-Carboxyvinyl)-3-phosphoshikimate => Phosphate + Chorismate | cytosol | 4.2.3.5 | - | -
Anthranilate synthase | Chorismate + gln-L => Pyruvate + H+ + glu-L + Anthranilate | cytosol | 4.1.3.27 | - | -
Acetyl-CoA:anthranilate acetyltransferase | Acetyl-CoA + Anthranilate => N-Acetylanthranilate + Coenzyme A | cytosol | - | - | -
Anthranilate phosphoribosyltransferase | Anthranilate + 5-Phospho-alpha-D-ribose 1-diphosphate => N-(5-Phospho-D-ribosyl)anthranilate + Diphosphate | cytosol | 2.4.2.18 | - | -
Phosphoribosylanthranilate isomerase (irreversible) | N-(5-Phospho-D-ribosyl)anthranilate => 1-(2-Carboxyphenylamino)-1-deoxy-D-ribulose 5-phosphate | cytosol | 5.3.1.24 | - | -
Phenylalanine transaminase | 2-Oxoglutarate + phe-L <=> glu-L + Phenylpyruvate | cytosol | 2.6.1.1, 2.6.1.5, 2.6.1.57 | - | -
Tyrosine transaminase | 2-Oxoglutarate + tyr-L <=> glu-L + 3-(4-Hydroxyphenyl)pyruvate | cytosol | 2.6.1.1, 2.6.1.5, 2.6.1.57 | - | -
Tryptophanase (L-tryptophan) | H2O + trp-L <=> Pyruvate + Indole + Ammonium | cytosol | 4.1.99.1 | - | -
Tryptophan synthase (indole) | Indole + ser-L => trp-L + H2O | cytosol | 4.2.1.122, 4.2.1.20 | - | -
Chorismate mutase | Chorismate => Prephenate | cytosol | 5.4.99.5 | - | -
Prephenate dehydrogenase | Nicotinamide adenine dinucleotide + Prephenate => CO2 + Nicotinamide adenine dinucleotide - reduced + 3-(4-Hydroxyphenyl)pyruvate | cytosol | 1.3.1.12 | - | -
Prephenate dehydratase | H+ + Prephenate => CO2 + Phenylpyruvate + H2O | cytosol | 4.2.1.51, 4.2.1.91 | - | -
3-deoxy-D-arabino-heptulosonate 7-phosphate synthetase | D-Erythrose 4-phosphate + H2O + Phosphoenolpyruvate => Phosphate + 2-Dehydro-3-deoxy-D-arabino-heptonate 7-phosphate | cytosol | 2.5.1.54 | - | -
3-dehydroquinate synthase | 2-Dehydro-3-deoxy-D-arabino-heptonate 7-phosphate => Phosphate + 3-Dehydroquinate | cytosol | 4.2.3.4 | - | -
3-dehydroquinate dehydratase, irreversible | 3-Dehydroquinate => H2O + 3-Dehydroshikimate | cytosol | 4.2.1.10 | - | -
Quinate dehydrogenase | Nicotinamide adenine dinucleotide + Quinate <=> 2 H+ + 3-Dehydroquinate + Nicotinamide adenine dinucleotide - reduced | cytosol | 1.1.1.24, 1.1.1.282 | - | -
Shikimate kinase | ATP C10H12N5O13P3 + Shikimate => ADP C10H12N5O10P2 + H+ + Shikimate 5-phosphate | cytosol | 2.7.1.71 | - | -
Tryptophan synthase (indoleglycerol phosphate) | C'-(3-Indolyl)-glycerol 3-phosphate + ser-L => trp-L + H2O + Glyceraldehyde 3-phosphate | cytosol | 4.2.1.20 | - | -
Tryptophan synthase (indoleglycerol phosphate) | C'-(3-Indolyl)-glycerol 3-phosphate => Indole + Glyceraldehyde 3-phosphate | cytosol | 4.1.2.8, 4.2.1.20 | - | -
Phospho-L-tyrosine phosphatase (periplasmic) | H2O + Phosphotyrosine => tyr-L + Phosphate | periplasm | - | - | -